Lipopolysaccharide/O-antigen Biosynthesis in Pseudomonas putida KT2440
Subsystem of modelManoli (SBGlab/Plastic_degradation_FLYCOP_II), a genome-scale metabolic model of Pseudomonas putida KT2440. It holds 4 reactions and 5 genes.
The model file names no subsystems; reactions are grouped by the subsystem or pathway that their identifiers have in BiGG, VMH, KEGG or MetaCyc, so a group may be only a fragment of its pathway.

1. UDP N acetylglucosamine acyltransferase hydroxydecanoyl
   R 3 Hydroxydecanoyl acyl carrier protein + UDP N acetyl D glucosamine ⇌ acyl carrier protein + UDP 3 O 3 hydroxydecanoyl N acetylglucosamine  (cytosol)
   Genes: PP_1915 and PP_1603

2. UDP 3 O acetylglucosamine deacetylase hydroxydecanoil
   H2O + UDP 3 O 3 hydroxydecanoyl N acetylglucosamine → Acetate + UDP 3 O 3 hydroxydecanoyl D glucosamine  (cytosol)
   Genes: PP_1343

3. UDP 3 O 3 hydroxymyristoyl glucosamine acyltransferase
   R 3 Hydroxydodecanoyl acyl carrier protein + UDP 3 O 3 hydroxydecanoyl D glucosamine → H + acyl carrier protein + UDP 2 3 3 hydroxydode decanoyl glucosamine  (cytosol)
   Genes: PP_1601

4. Lipid A disaccaride synthase
   2 3 3 hydroxydode decanoyl beta D glucosaminyl 1 phosphate + UDP 2 3 3 hydroxydode decanoyl glucosamine → H + UDP + Lipid A Disaccharide dode and decanoyl  (cytosol)
   Genes: PP_1604